Penicillin and cephalosporin biosynthesis in Leptospira borgpetersenii serovar Hardjo-bovis (strain JB197)
Subsystem of Path2Models BMID000000140308, a genome-scale metabolic model of Leptospira borgpetersenii serovar Hardjo-bovis (strain JB197). It holds 1 reaction and 1 gene.
The model assigns no subsystems; reactions are grouped by the KEGG pathway of their KEGG reaction, so a group may be only a fragment of its pathway. Arrows are two-way because the pipeline did not curate directions.

- H2O + penicillin ⇌ 6-aminopenicillanic acid zwitterion + fatty acid anion in the intracellular. Penicillin amidohydrolase (EC 3.5.1.11), encoded by LBJ_2713.